pyruvate fermentation to butanol I in an organism or community that the file does not name
Subsystem of sf301 (PaulineGHG/aucomana), a genome-scale metabolic model of an organism or community that the file does not name. It holds 4 reactions and 6 genes.

1. pyruvate oxidoreductase (PYRUFLAVREDUCT-RXN)
   2 an oxidized ferredoxin [iron-sulfur] cluster + pyruvate + CoA <=> acetyl-CoA + CO2 + H+ + 2 a reduced ferredoxin [iron-sulfur] cluster  (cytosol)
   Genes: SF0994

2. Acetyl-CoA:acetyl-CoA C-acetyltransferase (ACETYL-COA-ACETYLTRANSFER-RXN)
   2 acetyl-CoA <=> CoA + acetoacetyl-CoA  (cytosol)
   Genes: (SF2854) or (SF2420) or (SF3921)

3. (S)-3-Hydroxybutanoyl-CoA:NAD+ oxidoreductase (RXN-11662)
   (S)-3-hydroxybutanoyl-CoA + NAD+ <=> acetoacetyl-CoA + NADH + H+  (cytosol)
   Genes: (SF2419) or (SF3922)

4. (S)-3-hydroxybutanoyl-CoA dehydrogenase (RXN-11667)
   (S)-3-hydroxybutanoyl-CoA <=> H2O + crotonyl-CoA  (cytosol)
   Genes: SF2419